De Novo Triacylglycerol Biosynthesis TG(14:0/20:3(5Z,8Z,11Z)/20:2(11Z,14Z)) (SMP0032468, PW033368)

Organism: Homo sapiens
Category: Metabolite Pathway / Metabolic

Description:
A triglyceride (TG, triacylglycerol, TAG, or triacylglyceride) is an ester derived from glycerol and three fatty acids. Triglycerides are the main constituents of body fat in humans and other animals, as well as vegetable fat. They are also present in the blood to enable the bidirectional transference of adipose fat and blood glucose from the liver, and are a major component of human skin oils. (Wikipedia) De novo biosynthesis of triglycerides is also known as the phosphatidic acid pathway, and it is mainly associated with the liver and adipose tissue. All membrane-localized enzymes are coloured dark green in the image. First, dihydroxyacetone phosphate (or glycerone phosphate) from glycolysis is used by the cytosolic enzyme glycerol-3-phosphate dehydrogenase [NAD(+)] to synthesize sn-glycerol 3-phosphate. Second, the mitochondrial outer membrane enzyme glycerol-3-phosphate acyltransferase esterifies an acyl-group to the sn-1 position of sn-glycerol 3-phosphate to form 1-acyl-sn-glycerol 3-phosphate (lysophosphatidic acid or LPA). The next three steps are localized to the endoplasmic reticulum membrane. The enzyme 1-acyl-sn-glycerol-3-phosphate acyltransferase converts LPA into phosphatidic acid (1,2-diacyl-sn-glycerol 3-phosphate) by esterifying an acyl-group to the sn-2 position of the glycerol backbone. Next, magnesium-dependent phosphatidate phosphatase catalyzes the conversion of phosphatidic acid into diacylglycerol. Last, the enzyme diacylglycerol O-acyltransferase synthesizes triacylglycerol from diacylglycerol and a fatty acyl-CoA.

Proteins:
Glycerol-3-phosphate acyltransferase 1, mitochondrial (GPAM, Q9HCL2); Glycerol-3-phosphate dehydrogenase [NAD(+)], cytoplasmic (GPD1, P21695); 1-acyl-sn-glycerol-3-phosphate acyltransferase alpha (AGPAT1, Q99943); Diacylglycerol O-acyltransferase 1 (DGAT1, O75907); Phosphatidate phosphatase LPIN1 (LPIN1, Q14693)

Metabolites:
Coenzyme A; DG(14:0/20:3(5Z,8Z,11Z)/0:0); Dihydroxyacetone phosphate; Eicosadienoyl-CoA; Glycerol 3-phosphate; Hydrogen Ion; LPA(14:0/0:0); Meadoyl-CoA; NAD; NADH; PA(14:0/20:3(5Z,8Z,11Z)); Phosphate; TG(14:0/20:3(5Z,8Z,11Z)/20:2(11Z,14Z)); Tetradecanoyl-CoA; Water

Reactions and transport:
1. NADH + Dihydroxyacetone phosphate + Hydrogen Ion => NAD + Glycerol 3-phosphate; catalyst: Glycerol-3-phosphate dehydrogenase [NAD(+)], cytoplasmic (GPD1)
2. Tetradecanoyl-CoA + Glycerol 3-phosphate => Coenzyme A + LPA(14:0/0:0); catalyst: Glycerol-3-phosphate acyltransferase 1, mitochondrial (GPAM)
3. LPA(14:0/0:0) + Meadoyl-CoA => Coenzyme A + PA(14:0/20:3(5Z,8Z,11Z)); catalyst: 1-acyl-sn-glycerol-3-phosphate acyltransferase alpha (AGPAT1)
4. Water + PA(14:0/20:3(5Z,8Z,11Z)) => DG(14:0/20:3(5Z,8Z,11Z)/0:0) + Phosphate; catalyst: Phosphatidate phosphatase LPIN1 (LPIN1)
5. DG(14:0/20:3(5Z,8Z,11Z)/0:0) + Eicosadienoyl-CoA => Coenzyme A + TG(14:0/20:3(5Z,8Z,11Z)/20:2(11Z,14Z)); catalyst: Diacylglycerol O-acyltransferase 1 (DGAT1)

Linked pathways:
Glycolysis via Dihydroxyacetone phosphate

References:
PMID 18238778, PMID 21873652, PMID 16214399, PMID 8944226, PMID 24549054, PMID 7772607, PMID 14702039, PMID 17974005